One subsystem of TBhypo3838_SEED_model (celawson87/reverseEcology), a genome-scale metabolic model of an organism or community that the file does not name: 17 reactions and 14 genes.
The model file names no subsystems; reactions are grouped by the subsystem or pathway that their identifiers have in BiGG, VMH, KEGG or MetaCyc, so a group may be only a fragment of its pathway.

1. ATP:nucleoside-diphosphate phosphatransferase, EC 2.7.4.6
   ATP + dUDP <=> dUTP + ADP  (cytosol_0)
   Genes: TBhypo3838_CDS_368

2. dUTP nucleotidohydrolase, EC 3.6.1.23
   dUTP + H2O => PPi + dUMP  (cytosol_0)
   Genes: TBhypo3838_CDS_4

3. Orotidine-5'-phosphate carboxy-lyase, EC 4.1.1.23
   H+ + Orotidylic acid => UMP + CO2  (cytosol_0)
   Genes: TBhypo3838_CDS_407

4. ATP:nucleoside-diphosphate phosphatransferase, EC 2.7.4.6
   ATP + UDP <=> UTP + ADP  (cytosol_0)
   Genes: TBhypo3838_CDS_368

5. UTP:ammonia ligase(ADP-forming), EC 6.3.4.2
   ATP + NH3 + UTP <=> 2 H+ + Phosphate + ADP + CTP  (cytosol_0)
   Genes: TBhypo3838_CDS_277

6. ATP:nucleoside-diphosphate phosphatransferase, EC 2.7.4.6
   ATP + CDP <=> ADP + CTP  (cytosol_0)
   Genes: TBhypo3838_CDS_368

7. UTP:ammonia ligase(ADP-forming), EC 6.3.4.2
   ATP + H2O + UTP + L-Glutamine => 2 H+ + Phosphate + L-Glutamate + ADP + CTP  (cytosol_0)
   Genes: TBhypo3838_CDS_277

8. ATP:nucleoside-diphosphate phosphatransferase, EC 2.7.4.6
   ATP + dCDP <=> dCTP + ADP  (cytosol_0)
   Genes: TBhypo3838_CDS_368

9. Cytidine aminohydrolase, EC 3.5.4.5
   Cytidine + H+ + H2O => Uridine + NH3  (cytosol_0)
   Genes: TBhypo3838_CDS_249

10. (S)-Dihydroorotate:oxygen oxidoreductase, EC 1.3.99.11
   S-Dihydroorotate + O2 => Orotate + H2O2  (cytosol_0)
   Genes: TBhypo3838_CDS_405 and TBhypo3838_CDS_406

11. Deoxycytidine aminohydrolase, EC 3.5.4.5
   H+ + H2O + Deoxycytidine => Deoxyuridine + NH3  (cytosol_0)
   Genes: TBhypo3838_CDS_249

12. deoxyuridine:orthophosphate 2-deoxy-D-ribosyltransferase, EC 2.4.2.4
   Deoxyuridine + H+ + Phosphate <=> Uracil + deoxyribose-1-phosphate  (cytosol_0)
   Genes: TBhypo3838_CDS_245

13. Uracil hydro-lyase (adding D-ribose 5-phosphate), EC 4.2.1.70
   Uracil + ribose-5-phosphate => H2O + Pseudouridine 5'-phosphate  (cytosol_0)
   Genes: (unknown gene and TBhypo3838_CDS_223) or unknown genes and TBhypo3838_CDS_444 and unknown gene and TBhypo3838_CDS_271)

14. Thymidine:orthophosphate deoxyribosyltransferase, EC 2.4.2.4
   H+ + Thymidine + Phosphate <=> Thymine + deoxyribose-1-phosphate  (cytosol_0)
   Genes: TBhypo3838_CDS_248

15. Carbon-dioxide:L-glutamine amido-ligase (ADP-forming,, EC 6.3.5.5
   2 ATP + H2O + L-Glutamine + H2CO3 => H+ + Phosphate + Carbamoylphosphate + L-Glutamate + 2 ADP  (cytosol_0)
   Genes: unknown gene and TBhypo3838_CDS_404

16. ATP:nucleoside-diphosphate phosphatransferase, EC 2.7.4.6
   ATP + dTDP <=> TTP + ADP  (cytosol_0)
   Genes: TBhypo3838_CDS_368

17. TRDR, EC 1.8.1.9
   trdox + H+ + NADPH <=> NADP + trdrd  (cytosol_0)
   Genes: TBhypo3838_CDS_356

Subsystem: Pyrimidine metabolism